Biosynthesis of amino acids - Streptomyces cyaneogriseus
KEGG pathway scw01230
Organism: Streptomyces cyaneogriseus (Prokaryotes > Bacteria > Actinomycetota > Streptomyces)
Projected from a reference pathway through KEGG orthologs, so not all of it need apply to this organism.
Class: Pathway map

This map presents a modular architecture of the biosynthesis pathways of twenty amino acids, which may be viewed as consisting of the core part and its extensions. The core part is the KEGG module for conversion of three-carbon compounds from glyceraldehyde-3P to pyruvate, together with the pathways around serine and glycine. This KEGG module is the most conserved one in the KEGG MODULE database and is found in almost all the completely sequenced genomes. The extensions are the pathways containing the reaction modules RM001, RM033, RM032, and RM002 for biosynthesis of branched-chain amino acids (left) and basic amino acids (bottom), and the pathways for biosynthesis of histidine and aromatic amino acids (top right). It is interesting to note that the so-called essential amino acids that cannot be synthesized in human and other organisms generally appear in these extensions. Furthermore, the bottom extension of basic amino acids appears to be most divergent containing multiple pathways for lysine biosynthesis and multiple gene sets for arginine biosynthesis.

Valine/isoleucine biosynthesis, pyruvate => valine / 2-oxobutanoate => isoleucine (module M00019, complete in this genome):
1) Pyruvate => (S)-2-Acetolactate. (S)-2-Acetolactate + CO2 <=> 2 Pyruvate (R00226, EC 2.2.1.6). Catalysed by acetolactate synthase I/II/III large subunit: TU94_12090, TU94_23240; acetolactate synthase I/III small subunit: TU94_23245.
2) (S)-2-Acetolactate <=> 3-Hydroxy-3-methyl-2-oxobutanoic acid (R05071, EC 1.1.1.86). Catalysed by ketol-acid reductoisomerase: TU94_23250.
3) 3-Hydroxy-3-methyl-2-oxobutanoic acid => (R)-2,3-Dihydroxy-3-methylbutanoate. (R)-2,3-Dihydroxy-3-methylbutanoate + NADP+ <=> 3-Hydroxy-3-methyl-2-oxobutanoic acid + NADPH + H+ (R04440, EC 1.1.1.86). Catalysed by ketol-acid reductoisomerase: TU94_23250.
* Alternative to steps 2-3: (S)-2-Acetolactate => (R)-2,3-Dihydroxy-3-methylbutanoate. (R)-2,3-Dihydroxy-3-methylbutanoate + NADP+ <=> (S)-2-Acetolactate + NADPH + H+ (R04439, EC 1.1.1.86). Catalysed by ketol-acid reductoisomerase: TU94_23250.
4) (R)-2,3-Dihydroxy-3-methylbutanoate => 3-Methyl-2-oxobutanoic acid. (R)-2,3-Dihydroxy-3-methylbutanoate <=> 3-Methyl-2-oxobutanoic acid + H2O (R04441, EC 4.2.1.9). Catalysed by dihydroxy-acid dehydratase: TU94_14680.
5) 3-Methyl-2-oxobutanoic acid <=> L-Valine. L-Valine + 2-Oxoglutarate <=> 3-Methyl-2-oxobutanoic acid + L-Glutamate (R01214, EC 2.6.1.42). Catalysed by branched-chain amino acid aminotransferase: TU94_06410, TU94_23320.
6) New starting compound: 2-Oxobutanoate => (S)-2-Aceto-2-hydroxybutanoate. Pyruvate + 2-Oxobutanoate <=> (S)-2-Aceto-2-hydroxybutanoate + CO2 (R08648, EC 2.2.1.6). Catalysed by acetolactate synthase I/II/III large subunit: TU94_12090, TU94_23240; acetolactate synthase I/III small subunit: TU94_23245.
7) (S)-2-Aceto-2-hydroxybutanoate <=> (R)-3-Hydroxy-3-methyl-2-oxopentanoate (R05069, EC 1.1.1.86). Catalysed by ketol-acid reductoisomerase: TU94_23250.
8) (R)-3-Hydroxy-3-methyl-2-oxopentanoate => (R)-2,3-Dihydroxy-3-methylpentanoate. (R)-2,3-Dihydroxy-3-methylpentanoate + NADP+ <=> (R)-3-Hydroxy-3-methyl-2-oxopentanoate + NADPH + H+ (R05068, EC 1.1.1.86). Catalysed by ketol-acid reductoisomerase: TU94_23250.
9) (R)-2,3-Dihydroxy-3-methylpentanoate => (S)-3-Methyl-2-oxopentanoic acid. (R)-2,3-Dihydroxy-3-methylpentanoate <=> (S)-3-Methyl-2-oxopentanoic acid + H2O (R05070, EC 4.2.1.9). Catalysed by dihydroxy-acid dehydratase: TU94_14680.
10) (S)-3-Methyl-2-oxopentanoic acid <=> L-Isoleucine. L-Isoleucine + 2-Oxoglutarate <=> (S)-3-Methyl-2-oxopentanoic acid + L-Glutamate (R02199, EC 2.6.1.42). Catalysed by branched-chain amino acid aminotransferase: TU94_06410, TU94_23320.

Lysine biosynthesis, succinyl-DAP pathway, aspartate => lysine (module M00016, complete in this genome):
1) L-Aspartate => 4-Phospho-L-aspartate. ATP + L-Aspartate <=> ADP + 4-Phospho-L-aspartate (R00480, EC 2.7.2.4). Catalysed by aspartate kinase: TU94_15450.
2) 4-Phospho-L-aspartate => L-Aspartate 4-semialdehyde. L-Aspartate 4-semialdehyde + Orthophosphate + NADP+ <=> 4-Phospho-L-aspartate + NADPH + H+ (R02291, EC 1.2.1.11). Catalysed by aspartate-semialdehyde dehydrogenase: TU94_11450, TU94_15445.
3) L-Aspartate 4-semialdehyde => (2S,4S)-4-Hydroxy-2,3,4,5-tetrahydrodipicolinate. L-Aspartate 4-semialdehyde + Pyruvate <=> (2S,4S)-4-Hydroxy-2,3,4,5-tetrahydrodipicolinate + H2O (R10147, EC 4.3.3.7). Catalysed by 4-hydroxy-tetrahydrodipicolinate synthase: TU94_08050, TU94_08125, TU94_24310.
4) (2S,4S)-4-Hydroxy-2,3,4,5-tetrahydrodipicolinate => 2,3,4,5-Tetrahydrodipicolinate. 2,3,4,5-Tetrahydrodipicolinate + NAD+ + H2O <=> (2S,4S)-4-Hydroxy-2,3,4,5-tetrahydrodipicolinate + NADH + H+ (R04198, EC 1.17.1.8). Catalysed by 4-hydroxy-tetrahydrodipicolinate reductase: TU94_24285. Alternatively: 2,3,4,5-Tetrahydrodipicolinate + NADP+ + H2O <=> (2S,4S)-4-Hydroxy-2,3,4,5-tetrahydrodipicolinate + NADPH + H+ (R04199, EC 1.17.1.8). Catalysed by 4-hydroxy-tetrahydrodipicolinate reductase: TU94_24285.
5) 2,3,4,5-Tetrahydrodipicolinate => N-Succinyl-2-L-amino-6-oxoheptanedioate. Succinyl-CoA + 2,3,4,5-Tetrahydrodipicolinate + H2O <=> CoA + N-Succinyl-2-L-amino-6-oxoheptanedioate (R04365, EC 2.3.1.117). Catalysed by 2,3,4,5-tetrahydropyridine-2,6-dicarboxylate N-succinyltransferase: TU94_08135.
6) N-Succinyl-2-L-amino-6-oxoheptanedioate => N-Succinyl-LL-2,6-diaminoheptanedioate. N-Succinyl-LL-2,6-diaminoheptanedioate + 2-Oxoglutarate <=> N-Succinyl-2-L-amino-6-oxoheptanedioate + L-Glutamate (R04475, EC 2.6.1.17). Catalysed by acetylornithine/N-succinyldiaminopimelate aminotransferase: TU94_06575; N-succinyldiaminopimelate aminotransferase: TU94_15645.
7) N-Succinyl-LL-2,6-diaminoheptanedioate => LL-2,6-Diaminoheptanedioate. N-Succinyl-LL-2,6-diaminoheptanedioate + H2O <=> Succinate + LL-2,6-Diaminoheptanedioate (R02734, EC 3.5.1.18). Catalysed by succinyl-diaminopimelate desuccinylase: TU94_21330.
8) LL-2,6-Diaminoheptanedioate <=> meso-2,6-Diaminoheptanedioate (R02735, EC 5.1.1.7). Catalysed by diaminopimelate epimerase: TU94_24555.
9) meso-2,6-Diaminoheptanedioate => L-Lysine. meso-2,6-Diaminoheptanedioate <=> L-Lysine + CO2 (R00451, EC 4.1.1.20). Catalysed by diaminopimelate decarboxylase: TU94_02630, TU94_13460, TU94_22340.

Histidine biosynthesis, PRPP => histidine (module M00026, complete in this genome):
1) 5-Phospho-alpha-D-ribose 1-diphosphate => 1-(5-Phospho-D-ribosyl)-ATP. 1-(5-Phospho-D-ribosyl)-ATP + Diphosphate <=> ATP + 5-Phospho-alpha-D-ribose 1-diphosphate (R01071, EC 2.4.2.17). Catalysed by ATP phosphoribosyltransferase: TU94_05940.
2) 1-(5-Phospho-D-ribosyl)-ATP => Phosphoribosyl-AMP. 1-(5-Phospho-D-ribosyl)-ATP + H2O <=> Phosphoribosyl-AMP + Diphosphate (R04035, EC 3.6.1.31). Catalysed by phosphoribosyl-ATP pyrophosphohydrolase: hisE (TU94_05945).
3) Phosphoribosyl-AMP => 5-(5-Phospho-D-ribosylaminoformimino)-1-(5-phosphoribosyl)-imidazole-4-carboxamide. Phosphoribosyl-AMP + H2O <=> 5-(5-Phospho-D-ribosylaminoformimino)-1-(5-phosphoribosyl)-imidazole-4-carboxamide (R04037, EC 3.5.4.19). Catalysed by phosphoribosyl-AMP cyclohydrolase: TU94_08800.
4) 5-(5-Phospho-D-ribosylaminoformimino)-1-(5-phosphoribosyl)-imidazole-4-carboxamide <=> N-(5'-Phospho-D-1'-ribulosylformimino)-5-amino-1-(5''-phospho-D-ribosyl)-4-imidazolecarboxamide (R04640, EC 5.3.1.16). Catalysed by phosphoribosyl isomerase A: TU94_08820.
5) N-(5'-Phospho-D-1'-ribulosylformimino)-5-amino-1-(5''-phospho-D-ribosyl)-4-imidazolecarboxamide => D-erythro-1-(Imidazol-4-yl)glycerol 3-phosphate. N-(5'-Phospho-D-1'-ribulosylformimino)-5-amino-1-(5''-phospho-D-ribosyl)-4-imidazolecarboxamide + L-Glutamine <=> D-erythro-1-(Imidazol-4-yl)glycerol 3-phosphate + 1-(5'-Phosphoribosyl)-5-amino-4-imidazolecarboxamide + L-Glutamate (R04558, EC 4.3.2.10). Catalysed by imidazole glycerol-phosphate synthase subunit HisF: TU94_08810; imidazole glycerol-phosphate synthase subunit HisH: TU94_08825.
6) D-erythro-1-(Imidazol-4-yl)glycerol 3-phosphate => 3-(Imidazol-4-yl)-2-oxopropyl phosphate. D-erythro-1-(Imidazol-4-yl)glycerol 3-phosphate <=> 3-(Imidazol-4-yl)-2-oxopropyl phosphate + H2O (R03457, EC 4.2.1.19). Catalysed by imidazoleglycerol-phosphate dehydratase: TU94_08835.
7) 3-(Imidazol-4-yl)-2-oxopropyl phosphate => L-Histidinol phosphate. L-Histidinol phosphate + 2-Oxoglutarate <=> 3-(Imidazol-4-yl)-2-oxopropyl phosphate + L-Glutamate (R03243, EC 2.6.1.9). Catalysed by histidinol-phosphate aminotransferase: TU94_07895, TU94_08840, TU94_16760.
8) L-Histidinol phosphate => L-Histidinol. L-Histidinol phosphate + H2O <=> L-Histidinol + Orthophosphate (R03013, EC 3.1.3.15). Catalysed by histidinol-phosphatase: TU94_21690.
9) L-Histidinol => L-Histidinal. L-Histidinol + NAD+ <=> L-Histidinal + NADH + H+ (R03012, EC 1.1.1.23). Catalysed by histidinol dehydrogenase: TU94_08845.
10) L-Histidinal => L-Histidine. L-Histidinal + H2O + NAD+ <=> L-Histidine + NADH + H+ (R01163, EC 1.1.1.23). Catalysed by histidinol dehydrogenase: TU94_08845.

Glycolysis, core module involving three-carbon compounds (module M00002, complete in this genome):
1) Glycerone phosphate <=> D-Glyceraldehyde 3-phosphate. D-Glyceraldehyde 3-phosphate <=> Glycerone phosphate (R01015, EC 5.3.1.1). Catalysed by triosephosphate isomerase (TIM): TU94_08290.
2) D-Glyceraldehyde 3-phosphate <=> 3-Phospho-D-glyceroyl phosphate. D-Glyceraldehyde 3-phosphate + Orthophosphate + NAD+ <=> 3-Phospho-D-glyceroyl phosphate + NADH + H+ (R01061, EC 1.2.1.12). Catalysed by glyceraldehyde 3-phosphate dehydrogenase (phosphorylating): TU94_08300, TU94_27365, TU94_32040.
3) 3-Phospho-D-glyceroyl phosphate <=> 3-Phospho-D-glycerate. ATP + 3-Phospho-D-glycerate <=> ADP + 3-Phospho-D-glyceroyl phosphate (R01512, EC 2.7.2.3). Catalysed by phosphoglycerate kinase: pgk (TU94_08295).
4) 3-Phospho-D-glycerate <=> 2-Phospho-D-glycerate. 2-Phospho-D-glycerate <=> 3-Phospho-D-glycerate (R01518, EC 5.4.2.11). Catalysed by 2,3-bisphosphoglycerate-dependent phosphoglycerate mutase: TU94_18000.
5) 2-Phospho-D-glycerate <=> Phosphoenolpyruvate. 2-Phospho-D-glycerate <=> Phosphoenolpyruvate + H2O (R00658, EC 4.2.1.11). Catalysed by enolase 1/2/3: eno (TU94_13565).
6) Phosphoenolpyruvate => Pyruvate. ATP + Pyruvate <=> ADP + Phosphoenolpyruvate (R00200, EC 2.7.1.40). Catalysed by pyruvate kinase: TU94_08655, TU94_22790.

Threonine biosynthesis, aspartate => homoserine => threonine (module M00018, complete in this genome):
1) L-Aspartate => 4-Phospho-L-aspartate. Reaction R00480 (TU94_15450), as in step 1 of module M00016.
2) 4-Phospho-L-aspartate => L-Aspartate 4-semialdehyde. Reaction R02291 (TU94_11450, TU94_15445), as in step 2 of module M00016.
3) L-Aspartate 4-semialdehyde => L-Homoserine. L-Homoserine + NAD+ <=> L-Aspartate 4-semialdehyde + NADH + H+ (R01773, EC 1.1.1.3). Catalysed by homoserine dehydrogenase: TU94_22345. Alternatively: L-Homoserine + NADP+ <=> L-Aspartate 4-semialdehyde + NADPH + H+ (R01775, EC 1.1.1.3). Catalysed by homoserine dehydrogenase: TU94_22345.
4) L-Homoserine => O-Phospho-L-homoserine. ATP + L-Homoserine <=> ADP + O-Phospho-L-homoserine (R01771, EC 2.7.1.39). Catalysed by homoserine kinase: TU94_22355.
5) O-Phospho-L-homoserine => L-Threonine. O-Phospho-L-homoserine + H2O <=> L-Threonine + Orthophosphate (R01466, EC 4.2.3.1). Catalysed by threonine synthase: TU94_18285, TU94_22350.

Ornithine biosynthesis, glutamate => ornithine (module M00028, complete in this genome):
1) L-Glutamate => N-Acetyl-L-glutamate. Acetyl-CoA + L-Glutamate <=> CoA + N-Acetyl-L-glutamate (R00259, EC 2.3.1.1). Catalysed by amino-acid N-acetyltransferase: TU94_14790; glutamate N-acetyltransferase / amino-acid N-acetyltransferase: TU94_06585; N-acetylglutamate synthase: TU94_21305.
2) N-Acetyl-L-glutamate => N-Acetyl-L-glutamate 5-phosphate. ATP + N-Acetyl-L-glutamate <=> ADP + N-Acetyl-L-glutamate 5-phosphate (R02649, EC 2.7.2.8). Catalysed by acetylglutamate kinase: TU94_06580.
3) N-Acetyl-L-glutamate 5-phosphate => N-Acetyl-L-glutamate 5-semialdehyde. N-Acetyl-L-glutamate 5-semialdehyde + Orthophosphate + NADP+ <=> N-Acetyl-L-glutamate 5-phosphate + NADPH + H+ (R03443, EC 1.2.1.38). Catalysed by N-acetyl-gamma-glutamyl-phosphate reductase: TU94_06590.
4) N-Acetyl-L-glutamate 5-semialdehyde => N-Acetylornithine. N-Acetylornithine + 2-Oxoglutarate <=> N-Acetyl-L-glutamate 5-semialdehyde + L-Glutamate (R02283, EC 2.6.1.11). Catalysed by acetylornithine/N-succinyldiaminopimelate aminotransferase: TU94_06575.
5) N-Acetylornithine => L-Ornithine. N-Acetylornithine + L-Glutamate <=> L-Ornithine + N-Acetyl-L-glutamate (R02282, EC 2.3.1.35). Catalysed by glutamate N-acetyltransferase / amino-acid N-acetyltransferase: TU94_06585.

Pentose phosphate pathway, non-oxidative phase, fructose-6P => ribose-5P (module M00007, complete in this genome):
1) D-Fructose 6-phosphate + D-Glyceraldehyde 3-phosphate <=> D-Erythrose 4-phosphate + D-Xylulose 5-phosphate (R01067, EC 2.2.1.1). Catalysed by transketolase: TU94_08225, TU94_27570, TU94_28600, TU94_29380, TU94_29385.
2) D-Erythrose 4-phosphate + D-Fructose 6-phosphate <=> Sedoheptulose 7-phosphate + D-Glyceraldehyde 3-phosphate. Sedoheptulose 7-phosphate + D-Glyceraldehyde 3-phosphate <=> D-Erythrose 4-phosphate + D-Fructose 6-phosphate (R08575, EC 2.2.1.2). Catalysed by transaldolase: TU94_08230, TU94_28595.
3) Sedoheptulose 7-phosphate + D-Glyceraldehyde 3-phosphate <=> D-Ribose 5-phosphate + D-Xylulose 5-phosphate (R01641, EC 2.2.1.1). Catalysed by transketolase: TU94_08225, TU94_27570, TU94_28600, TU94_29380, TU94_29385.
4) D-Xylulose 5-phosphate <=> D-Ribulose 5-phosphate. D-Ribulose 5-phosphate <=> D-Xylulose 5-phosphate (R01529, EC 5.1.3.1). Catalysed by ribulose-phosphate 3-epimerase: TU94_06035.
5) D-Ribulose 5-phosphate <=> D-Ribose 5-phosphate. D-Ribose 5-phosphate <=> D-Ribulose 5-phosphate (R01056, EC 5.3.1.6). Catalysed by ribose 5-phosphate isomerase B: TU94_11380.

Serine biosynthesis, glycerate-3P => serine (module M00020, complete in this genome):
1) 3-Phospho-D-glycerate <=> 3-Phosphonooxypyruvate. 3-Phospho-D-glycerate + NAD+ <=> 3-Phosphonooxypyruvate + NADH + H+ (R01513, EC 1.1.1.95). Catalysed by D-3-phosphoglycerate dehydrogenase / 2-oxoglutarate reductase: TU94_23255.
2) 3-Phosphonooxypyruvate <=> O-Phospho-L-serine. O-Phospho-L-serine + 2-Oxoglutarate <=> 3-Phosphonooxypyruvate + L-Glutamate (R04173, EC 2.6.1.52). Catalysed by phosphoserine aminotransferase: TU94_14635.
3) O-Phospho-L-serine => L-Serine. O-Phospho-L-serine + H2O <=> L-Serine + Orthophosphate (R00582, EC 3.1.3.3). Catalysed by phosphoserine phosphatase: TU94_07630.

Citrate cycle, first carbon oxidation, oxaloacetate => 2-oxoglutarate (module M00010, complete in this genome):
1) Oxaloacetate + Acetyl-CoA => Citrate. Citrate + CoA <=> Acetyl-CoA + H2O + Oxaloacetate (R00351, EC 2.3.3.1). Catalysed by citrate synthase: TU94_11915, TU94_14530.
2) Citrate => Isocitrate. Citrate <=> cis-Aconitate + H2O (R01325, EC 4.2.1.3). Catalysed by aconitate hydratase: acnA (TU94_25500). Then: Isocitrate <=> cis-Aconitate + H2O (R01900, EC 4.2.1.3). Catalysed by aconitate hydratase: acnA. Alternatively: Citrate <=> Isocitrate (R01324, EC 4.2.1.3). Catalysed by aconitate hydratase: acnA.
3) Isocitrate => 2-Oxoglutarate. Isocitrate + NADP+ <=> Oxalosuccinate + NADPH + H+ (R01899, EC 1.1.1.42). Catalysed by isocitrate dehydrogenase: TU94_29890. Then: Oxalosuccinate <=> 2-Oxoglutarate + CO2 (R00268, EC 1.1.1.42). Catalysed by isocitrate dehydrogenase: TU94_29890. Alternatively: Isocitrate + NADP+ <=> 2-Oxoglutarate + CO2 + NADPH + H+ (R00267, EC 1.1.1.42). Catalysed by isocitrate dehydrogenase: TU94_29890.

Proline biosynthesis, glutamate => proline (module M00015, complete in this genome):
1) L-Glutamate => L-Glutamyl 5-phosphate. ATP + L-Glutamate <=> ADP + L-Glutamyl 5-phosphate (R00239, EC 2.7.2.11). Catalysed by glutamate 5-kinase: TU94_11200.
2) L-Glutamyl 5-phosphate => L-Glutamate 5-semialdehyde. L-Glutamate 5-semialdehyde + Orthophosphate + NADP+ <=> L-Glutamyl 5-phosphate + NADPH + H+ (R03313, EC 1.2.1.41). Catalysed by glutamate-5-semialdehyde dehydrogenase: TU94_11190.
3) L-Glutamate 5-semialdehyde => (S)-1-Pyrroline-5-carboxylate. L-Glutamate 5-semialdehyde <=> (S)-1-Pyrroline-5-carboxylate + H2O (R03314). Non-enzymatic.
4) (S)-1-Pyrroline-5-carboxylate => L-Proline. L-Proline + NADP+ <=> (S)-1-Pyrroline-5-carboxylate + NADPH + H+ (R01251, EC 1.5.1.2). Catalysed by pyrroline-5-carboxylate reductase: TU94_14660.

Arginine biosynthesis, ornithine => arginine (module M00844, complete in this genome):
1) Carbamoyl phosphate + L-Ornithine => L-Citrulline. Carbamoyl phosphate + L-Ornithine <=> Orthophosphate + L-Citrulline (R01398, EC 2.1.3.3). Catalysed by ornithine carbamoyltransferase: TU94_25280.
2) L-Citrulline + L-Aspartate => N-(L-Arginino)succinate. ATP + L-Citrulline + L-Aspartate <=> AMP + Diphosphate + N-(L-Arginino)succinate (R01954, EC 6.3.4.5). Catalysed by argininosuccinate synthase: TU94_06555.
3) N-(L-Arginino)succinate => L-Arginine + Fumarate. N-(L-Arginino)succinate <=> Fumarate + L-Arginine (R01086, EC 4.3.2.1). Catalysed by argininosuccinate lyase: TU94_06550.

Cysteine biosynthesis, homocysteine + serine => cysteine (module M00338, complete in this genome):
1) L-Serine + L-Homocysteine => L-Cystathionine. L-Serine + L-Homocysteine <=> L-Cystathionine + H2O (R01290, EC 4.2.1.22). Catalysed by cystathionine beta-synthase: TU94_13480.
2) L-Cystathionine => L-Cysteine. L-Cystathionine + H2O <=> L-Cysteine + Ammonia + 2-Oxobutanoate (R01001, EC 4.4.1.1). Catalysed by cystathionine gamma-lyase: TU94_16700.

Methionine biosynthesis, aspartate => homoserine => methionine (module M00017, partly present):
1) L-Aspartate => 4-Phospho-L-aspartate. Reaction R00480 (TU94_15450), as in step 1 of module M00016.
2) 4-Phospho-L-aspartate => L-Aspartate 4-semialdehyde. Reaction R02291 (TU94_11450, TU94_15445), as in step 2 of module M00016.
3) L-Aspartate 4-semialdehyde => L-Homoserine. Reaction R01773 (TU94_22345), as in step 3 of module M00018. Alternatively: Reaction R01775 (TU94_22345), as in step 3 of module M00018.
4) L-Homoserine => O-Succinyl-L-homoserine. Reaction R01777. No gene is listed for this step.
5) O-Succinyl-L-homoserine => L-Cystathionine. O-Succinyl-L-homoserine + L-Cysteine <=> L-Cystathionine + Succinate (R03260, EC 2.5.1.48). Catalysed by cystathionine gamma-synthase: TU94_20720.
6) From the product of step 3: L-Homoserine => O-Phospho-L-homoserine. Reaction R01771 (TU94_22355), as in step 4 of module M00018.
7) O-Phospho-L-homoserine => L-Cystathionine. Reaction R13363. No gene is listed for this step.
8) L-Cystathionine => L-Homocysteine. L-Cystathionine + H2O <=> L-Homocysteine + Ammonia + Pyruvate (R01286, EC 4.4.1.13). Catalysed by cysteine-S-conjugate beta-lyase: TU94_31560.
9) L-Homocysteine => L-Methionine. 5-Methyltetrahydrofolate + L-Homocysteine <=> Tetrahydrofolate + L-Methionine (R00946, EC 2.1.1.13). Catalysed by 5-methyltetrahydrofolate--homocysteine methyltransferase: TU94_06965.

Shikimate pathway, phosphoenolpyruvate + erythrose-4P => chorismate (module M00022, partly present):
1) Phosphoenolpyruvate + D-Erythrose 4-phosphate => 2-Dehydro-3-deoxy-D-arabino-heptonate 7-phosphate. Phosphoenolpyruvate + D-Erythrose 4-phosphate + H2O <=> 2-Dehydro-3-deoxy-D-arabino-heptonate 7-phosphate + Orthophosphate (R01826, EC 2.5.1.54). Catalysed by 3-deoxy-7-phosphoheptulonate synthase: TU94_09175.
2) 2-Dehydro-3-deoxy-D-arabino-heptonate 7-phosphate => 3-Dehydroquinate. 2-Dehydro-3-deoxy-D-arabino-heptonate 7-phosphate <=> 3-Dehydroquinate + Orthophosphate (R03083, EC 4.2.3.4). Catalysed by 3-dehydroquinate synthase: TU94_06150.
3) 3-Dehydroquinate => 3-Dehydroshikimate. 3-Dehydroquinate <=> 3-Dehydroshikimate + H2O (R03084, EC 4.2.1.10). Catalysed by 3-dehydroquinate dehydratase II: TU94_08365.
4) 3-Dehydroshikimate => Shikimate. Reaction R02413. No gene is listed for this step.
5) Shikimate => Shikimate 3-phosphate. ATP + Shikimate <=> ADP + Shikimate 3-phosphate (R02412, EC 2.7.1.71). Catalysed by shikimate kinase: TU94_06155.
6) Shikimate 3-phosphate => 5-O-(1-Carboxyvinyl)-3-phosphoshikimate. Phosphoenolpyruvate + Shikimate 3-phosphate <=> Orthophosphate + 5-O-(1-Carboxyvinyl)-3-phosphoshikimate (R03460, EC 2.5.1.19). Catalysed by 3-phosphoshikimate 1-carboxyvinyltransferase: TU94_21715.
7) 5-O-(1-Carboxyvinyl)-3-phosphoshikimate => Chorismate. 5-O-(1-Carboxyvinyl)-3-phosphoshikimate <=> Chorismate + Orthophosphate (R01714, EC 4.2.3.5). Catalysed by chorismate synthase: TU94_06160.

Tryptophan biosynthesis, chorismate => tryptophan (module M00023, partly present):
1) Chorismate => Anthranilate. Chorismate + Ammonia <=> Anthranilate + Pyruvate + H2O (R00985, EC 4.1.3.27). Catalysed by anthranilate synthase component I: TU94_08795. Alternatively: Chorismate + L-Glutamine <=> Anthranilate + Pyruvate + L-Glutamate (R00986, EC 4.1.3.27). Catalysed by anthranilate synthase component I: TU94_08795.
2) Anthranilate => N-(5-Phospho-D-ribosyl)anthranilate. N-(5-Phospho-D-ribosyl)anthranilate + Diphosphate <=> Anthranilate + 5-Phospho-alpha-D-ribose 1-diphosphate (R01073, EC 2.4.2.18). Catalysed by anthranilate phosphoribosyltransferase: TU94_09325.
3) N-(5-Phospho-D-ribosyl)anthranilate <=> 1-(2-Carboxyphenylamino)-1-deoxy-D-ribulose 5-phosphate (R03509, EC 5.3.1.24). Catalysed by phosphoribosyl isomerase A: TU94_08820.
4) 1-(2-Carboxyphenylamino)-1-deoxy-D-ribulose 5-phosphate => Indoleglycerol phosphate. 1-(2-Carboxyphenylamino)-1-deoxy-D-ribulose 5-phosphate <=> Indoleglycerol phosphate + CO2 + H2O (R03508, EC 4.1.1.48). Catalysed by indole-3-glycerol phosphate synthase: TU94_08775.
5) Indoleglycerol phosphate => L-Tryptophan. L-Serine + Indoleglycerol phosphate <=> L-Tryptophan + D-Glyceraldehyde 3-phosphate + H2O (R02722, EC 4.2.1.20). Catalysed by tryptophan synthase alpha chain: TU94_08765; tryptophan synthase beta chain: TU94_08770.

Phenylalanine biosynthesis, chorismate => phenylpyruvate => phenylalanine (module M00024, partly present):
1) Chorismate <=> Prephenate (R01715, EC 5.4.99.5). Catalysed by chorismate mutase: TU94_08690; chorismate mutase: TU94_19880; chorismate mutase: TU94_07415.
2) Prephenate => Phenylpyruvate. Prephenate <=> Phenylpyruvate + H2O + CO2 (R01373, EC 4.2.1.51). Catalysed by prephenate dehydratase: TU94_16840.
3) Phenylpyruvate => L-Phenylalanine. L-Phenylalanine + 2-Oxoglutarate <=> Phenylpyruvate + L-Glutamate (R00694, EC 2.6.1.1, 2.6.1.9). Catalysed by aspartate aminotransferase: TU94_19380; histidinol-phosphate aminotransferase: TU94_07895, TU94_08840, TU94_16760.

Tyrosine biosynthesis, chorismate => HPP => tyrosine (module M00025, partly present):
1) Chorismate => Prephenate. Reaction R01715 (TU94_08690, TU94_19880, TU94_07415), as in step 1 of module M00024.
2) Prephenate => 3-(4-Hydroxyphenyl)pyruvate. Prephenate + NAD+ <=> 3-(4-Hydroxyphenyl)pyruvate + CO2 + NADH + H+ (R01728, EC 1.3.1.12). Catalysed by prephenate dehydrogenase: TU94_07410.
3) 3-(4-Hydroxyphenyl)pyruvate => L-Tyrosine. L-Tyrosine + 2-Oxoglutarate <=> 3-(4-Hydroxyphenyl)pyruvate + L-Glutamate (R00734, EC 2.6.1.1, 2.6.1.9). Catalysed by aspartate aminotransferase: TU94_19380; histidinol-phosphate aminotransferase: TU94_07895, TU94_08840, TU94_16760.

Isoleucine biosynthesis, pyruvate => 2-oxobutanoate (module M00535, partly present):
1) Pyruvate => (R)-2-Methylmalate. Reaction R07399. No gene is listed for this step.
2) (R)-2-Methylmalate => 2-Methylmaleate. (R)-2-Methylmalate <=> 2-Methylmaleate + H2O (R03896, EC 4.2.1.35). Catalysed by 3-isopropylmalate/(R)-2-methylmalate dehydratase large subunit: TU94_23470; 3-isopropylmalate/(R)-2-methylmalate dehydratase small subunit: TU94_23475.
3) 2-Methylmaleate => D-erythro-3-Methylmalate. 2-Methylmaleate + H2O <=> D-erythro-3-Methylmalate (R03898, EC 4.2.1.35). Catalysed by 3-isopropylmalate/(R)-2-methylmalate dehydratase large subunit: TU94_23470; 3-isopropylmalate/(R)-2-methylmalate dehydratase small subunit: TU94_23475.
4) D-erythro-3-Methylmalate => 2-Oxobutanoate. 2-Oxobutanoate + CO2 + NADH + H+ <=> D-erythro-3-Methylmalate + NAD+ (R00994, EC 1.1.1.85). Catalysed by 3-isopropylmalate dehydrogenase: TU94_23315.

Formaldehyde assimilation, ribulose monophosphate pathway (module M00345, partly present):
1) D-Ribulose 5-phosphate + Formaldehyde <=> D-arabino-Hex-3-ulose 6-phosphate. Reaction R05338. No gene is listed for this step.
2) D-arabino-Hex-3-ulose 6-phosphate <=> D-Fructose 6-phosphate. Reaction R05339. No gene is listed for this step.
3) D-Fructose 6-phosphate <=> D-Fructose 1,6-bisphosphate. ATP + D-Fructose 6-phosphate <=> ADP + D-Fructose 1,6-bisphosphate (R00756, EC 2.7.1.11). Catalysed by ATP-dependent phosphofructokinase / diphosphate-dependent phosphofructokinase: TU94_04790, TU94_22805.
4) D-Fructose 1,6-bisphosphate <=> D-Glyceraldehyde 3-phosphate. D-Fructose 1,6-bisphosphate <=> Glycerone phosphate + D-Glyceraldehyde 3-phosphate (R01068, EC 4.1.2.13). Catalysed by fructose-bisphosphate aldolase, class II: TU94_03925, TU94_15610.

Further reactions:
* L-Threonine => 2-Oxobutanoate. L-Threonine <=> 2-Oxobutanoate + Ammonia (R00996, EC 4.3.1.19). Catalysed by threonine dehydratase: TU94_01955, TU94_20740.
* L-Methionine => S-Adenosyl-L-methionine. Orthophosphate + Diphosphate + S-Adenosyl-L-methionine <=> ATP + L-Methionine + H2O (R00177, EC 2.5.1.6). Catalysed by S-adenosylmethionine synthetase: TU94_06060.
* S-Adenosyl-L-homocysteine => S-Ribosyl-L-homocysteine. S-Adenosyl-L-homocysteine + H2O <=> S-Ribosyl-L-homocysteine + Adenine (R00194, EC 3.2.2.9). Catalysed by adenosylhomocysteine nucleosidase: TU94_22840.
* L-Arogenate => L-Phenylalanine. L-Arogenate <=> L-Phenylalanine + H2O + CO2 (R00691, EC 4.2.1.51). Catalysed by prephenate dehydratase: TU94_16840.
* O-Acetyl-L-serine + Hydrogen sulfide => L-Cysteine. O-Acetyl-L-serine + Hydrogen sulfide <=> L-Cysteine + Acetate (R00897, EC 2.5.1.47). Catalysed by cysteine synthase: TU94_03875.
* D-Ribose 5-phosphate => 5-Phospho-alpha-D-ribose 1-diphosphate. ATP + D-Ribose 5-phosphate <=> AMP + 5-Phospho-alpha-D-ribose 1-diphosphate (R01049, EC 2.7.6.1). Catalysed by ribose-phosphate pyrophosphokinase: TU94_13695, TU94_31320.
* L-Aspartate 4-semialdehyde => L-2,4-Diaminobutanoate. L-Glutamate + L-Aspartate 4-semialdehyde <=> 2-Oxoglutarate + L-2,4-Diaminobutanoate (R06977, EC 2.6.1.76). Catalysed by diaminobutyrate-2-oxoglutarate transaminase: TU94_07920.
* 3-Methyl-2-oxobutanoic acid => alpha-Isopropylmalate. alpha-Isopropylmalate + CoA <=> Acetyl-CoA + 3-Methyl-2-oxobutanoic acid + H2O (R01213, EC 2.3.3.13). Catalysed by 2-isopropylmalate synthase: TU94_10920, TU94_23345.
* alpha-Isopropylmalate => (2R,3S)-3-Isopropylmalate. (2R,3S)-3-Isopropylmalate <=> alpha-Isopropylmalate (R10170, EC 4.2.1.33). Catalysed by 3-isopropylmalate/(R)-2-methylmalate dehydratase large subunit: TU94_23470; 3-isopropylmalate/(R)-2-methylmalate dehydratase small subunit: TU94_23475.
* (2R,3S)-3-Isopropylmalate => 4-Methyl-2-oxopentanoate. (2R,3S)-3-Isopropylmalate + NAD+ <=> 4-Methyl-2-oxopentanoate + CO2 + NADH + H+ (R10052, EC 1.1.1.85). Catalysed by 3-isopropylmalate dehydrogenase: TU94_23315.
* L-Aspartate <=> Oxaloacetate. L-Aspartate + 2-Oxoglutarate <=> Oxaloacetate + L-Glutamate (R00355, EC 2.6.1.1). Catalysed by aspartate aminotransferase: TU94_19380.
* L-Aspartate => L-Asparagine. ATP + L-Aspartate + L-Glutamine + H2O <=> AMP + Diphosphate + L-Asparagine + L-Glutamate (R00578, EC 6.3.5.4). Catalysed by asparagine synthase (glutamine-hydrolysing): TU94_03245, TU94_05495, TU94_19470.
* L-Glutamate => L-Glutamine. ATP + L-Glutamate + Ammonia <=> ADP + Orthophosphate + L-Glutamine (R00253, EC 6.3.1.2). Catalysed by glutamine synthetase: TU94_04320, TU94_06725, TU94_09565, TU94_09585, TU94_09685.
* L-Glutamine => L-Glutamate. 2 L-Glutamate + NADP+ <=> L-Glutamine + 2-Oxoglutarate + NADPH + H+ (R00114, EC 1.4.1.13). Catalysed by glutamate synthase (NADPH) large chain: TU94_08710; glutamate synthase (NADPH) small chain: gltD (TU94_08705).
* L-Threonine <=> Glycine. L-Threonine <=> Glycine + Acetaldehyde (R00751, EC 4.1.2.48). Catalysed by threonine aldolase: TU94_04110.
* Glycine <=> L-Serine. 5,10-Methylenetetrahydrofolate + Glycine + H2O <=> Tetrahydrofolate + L-Serine (R00945, EC 2.1.2.1). Catalysed by glycine hydroxymethyltransferase: TU94_20200, TU94_22400, TU94_23050.
* L-Serine => Pyruvate. L-Serine <=> Pyruvate + Ammonia (R00220, EC 4.3.1.17, 4.3.1.19). Catalysed by L-serine dehydratase: TU94_23045; threonine dehydratase: TU94_01955, TU94_20740.
* 2-Oxoglutarate <=> L-Glutamate. L-Alanine + 2-Oxoglutarate <=> Pyruvate + L-Glutamate (R00258, EC 2.6.1.2). Catalysed by alanine-synthesizing transaminase: TU94_20805, TU94_26785.
* (S)-1-Pyrroline-5-carboxylate => L-Proline. L-Proline + NAD+ <=> (S)-1-Pyrroline-5-carboxylate + NADH + H+ (R01248, EC 1.5.1.2). Catalysed by pyrroline-5-carboxylate reductase: TU94_14660.
* O-Phospho-L-serine => L-Cysteine. O-Phospho-L-serine + Hydrogen sulfide <=> L-Cysteine + Orthophosphate (R07274, EC 2.5.1.47). Catalysed by cysteine synthase: TU94_03875.
* L-Histidinol => L-Histidine. L-Histidinol + 2 NAD+ + H2O <=> L-Histidine + 2 NADH + 2 H+ (R01158, EC 1.1.1.23). Catalysed by histidinol dehydrogenase: TU94_08845.
* L-Leucine <=> 4-Methyl-2-oxopentanoate. L-Leucine + 2-Oxoglutarate <=> 4-Methyl-2-oxopentanoate + L-Glutamate (R01090, EC 2.6.1.42). Catalysed by branched-chain amino acid aminotransferase: TU94_06410, TU94_23320.

Modules complete in this genome:
* Valine/isoleucine biosynthesis, pyruvate => valine / 2-oxobutanoate => isoleucine (M00019)
* Serine biosynthesis, glycerate-3P => serine (M00020)
* Histidine biosynthesis, PRPP => histidine (M00026)
* Ornithine biosynthesis, glutamate => ornithine (M00028)
* Ectoine biosynthesis, aspartate => ectoine (M00033)
* Cysteine biosynthesis, homocysteine + serine => cysteine (M00338)
* Citrate cycle, first carbon oxidation, oxaloacetate => 2-oxoglutarate (M00010)
* Glycolysis, core module involving three-carbon compounds (M00002)
* PRPP biosynthesis, ribose-5P => PRPP (M00005)
* Pentose phosphate pathway, non-oxidative phase, fructose-6P => ribose-5P (M00007)
* Proline biosynthesis, glutamate => proline (M00015)
* Lysine biosynthesis, succinyl-DAP pathway, aspartate => lysine (M00016)
* Threonine biosynthesis, aspartate => homoserine => threonine (M00018)
* Isoleucine biosynthesis, threonine => 2-oxobutanoate => isoleucine (M00570)
* Leucine biosynthesis, 2-oxoisovalerate => 2-oxoisocaproate (M00432)
* Arginine biosynthesis, ornithine => arginine (M00844)
